AGORA 1.03 Clostridium beijerinckii NCIMB 8052: CoA synthesis
Organism: Clostridium beijerinckii NCIMB 8052
12 reactions and 14 genes.

1. 2 dehydropantoate formaldehyde lyase 3 methyl 2 oxobutanoate forming (2DHPL)
   2-Dehydropantoate <-> 3-methyl-2-oxobutanoate + formaldehyde  (cytosol)
   Genes: g.689.peg.2032 or g.689.peg.172

2. 3-methyl-2-oxobutanoate hydroxymethyltransferase (MOHMT), EC 2.1.2.11
   3-methyl-2-oxobutanoate + Water + 5,10-Methylenetetrahydrofolate -> 2-Dehydropantoate + 5,6,7,8-Tetrahydrofolate  (cytosol)
   Genes: 290402.34.peg.2576

3. 2 dehydropantoate 2 reductase (DPRr)
   2-Dehydropantoate + proton + Nicotinamide adenine dinucleotide phosphate - reduced <-> Nicotinamide adenine dinucleotide phosphate + (R)-Pantoate  (cytosol)
   Genes: 290402.34.peg.1225 or 290402.34.peg.1940

4. pantothenate synthase (PANTS), EC 6.3.2.1
   beta-alanine + ATP + (R)-Pantoate -> AMP + proton + (R)-Pantothenate + Diphosphate  (cytosol)
   Genes: 290402.34.peg.2575

5. Pantothenate Kinase (PNTK), EC 2.7.1.33
   ATP + (R)-Pantothenate -> D-4-Phosphopantothenate + ADP + proton  (cytosol)
   Genes: 290402.34.peg.102

6. Phosphopantothenate-Cysteine Ligase (PPNCL3), EC 6.3.2, 6.3.2.5
   D-4-Phosphopantothenate + ATP + L-cysteine -> N-((R)-4-Phosphopantothenoyl)-L-cysteine + AMP + proton + Diphosphate  (cytosol)
   Genes: 290402.34.peg.1135

7. Phosphopantothenoylcysteine Decarboxylase (PPCDC), EC 4.1.1.36
   N-((R)-4-Phosphopantothenoyl)-L-cysteine + proton -> carbon dioxide + Pantetheine 4-phosphate  (cytosol)
   Genes: 290402.34.peg.1135

8. Phosphopantetheine Adenylyltransferase (Ec 2.7.7.3) (PTPAT)
   ATP + proton + Pantetheine 4-phosphate -> Dephospho-CoA + Diphosphate  (cytosol)
   Genes: 290402.34.peg.1152

9. Dephospho Coenzyme A Kinase (DPCOAK), EC 2.7.1.24
   ATP + Dephospho-CoA -> ADP + Coenzyme A + proton  (cytosol)
   Genes: 290402.34.peg.796

10. (R)-4-Phosphopantothenate:L-Cysteine Ligase Ec:6.3.2.5 (r0671)
   D-4-Phosphopantothenate + CTP + L-cysteine -> N-((R)-4-Phosphopantothenoyl)-L-cysteine + CMP + proton + Diphosphate  (cytosol)
   Genes: g.689.peg.391

11. acyl-carrier protein synthase (ACPS1), EC 2.7.8.7
   apoprotein + Coenzyme A -> acyl carrier protein + proton + adenosine 3,5-bismonophosphate(4-)  (cytosol)
   Genes: g.689.peg.4303 or g.689.peg.5056

12. [acyl-carrier-protein] phosphodiesterase (ACPpds), EC 3.1.4.14
   acyl carrier protein + Water -> apoprotein + proton + Pantetheine 4-phosphate  (cytosol)
   Genes: g.689.peg.932